# Terpenoid backbone biosynthesis - Delftia sp. HK171
KEGG pathway dhk00900
Organism: Delftia sp. HK171 (Prokaryotes > Bacteria > Betaproteobacteria > Delftia)
The steps and any description are KEGG's general ones. This genome's genes are matched to them by orthology.
Class: Metabolism > Metabolism of terpenoids and polyketides

Terpenoids, also known as isoprenoids, are a large class of natural products consisting of isoprene (C5) units. There are two biosynthetic pathways, the mevalonate pathway and the non-mevalonate pathway or the MEP/DOXP pathway, for the terpenoid building blocks: isopentenyl diphosphate (IPP) and dimethylallyl diphosphate (DMAPP). The action of prenyltransferases then generates higher-order building blocks: geranyl diphosphate (GPP), farsenyl diphosphate (FPP), and geranylgeranyl diphosphate (GGPP), which are the precursors of monoterpenoids (C10), sesquiterpenoids (C15), and diterpenoids (C20), respectively. Condensation of these building blocks gives rise to the precursors of sterols (C30) and carotenoids (C40). The MEP/DOXP pathway is absent in higher animals and fungi, but in green plants the MEP/DOXP and mevalonate pathways co-exist in separate cellular compartments. The MEP/DOXP pathway, operating in the plastids, is responsible for the formation of essential oil monoterpenes and linalyl acetate, some sesquiterpenes, diterpenes, and carotenoids and phytol. The mevalonate pathway, operating in the cytosol, gives rise to triterpenes, sterols, and most sesquiterpenes.

C5 isoprenoid biosynthesis, non-mevalonate pathway (module M00096, partly present)
Step 1: D-Glyceraldehyde 3-phosphate + Pyruvate <=> 1-Deoxy-D-xylulose 5-phosphate. Pyruvate + D-Glyceraldehyde 3-phosphate <=> 1-Deoxy-D-xylulose 5-phosphate + CO2 (R05636, EC 2.2.1.7). Catalysed by 1-deoxy-D-xylulose-5-phosphate synthase: BO996_10460.
Step 2: 1-Deoxy-D-xylulose 5-phosphate => 2-C-Methyl-D-erythritol 4-phosphate. 2-C-Methyl-D-erythritol 4-phosphate + NADP+ <=> 1-Deoxy-D-xylulose 5-phosphate + NADPH + H+ (R05688, EC 1.1.1.267). Catalysed by 1-deoxy-D-xylulose-5-phosphate reductoisomerase: BO996_22655.
Step 3: 2-C-Methyl-D-erythritol 4-phosphate => 4-(Cytidine 5'-diphospho)-2-C-methyl-D-erythritol. 2-C-Methyl-D-erythritol 4-phosphate + CTP <=> 4-(Cytidine 5'-diphospho)-2-C-methyl-D-erythritol + Diphosphate (R05633, EC 2.7.7.60). Catalysed by 2-C-methyl-D-erythritol 4-phosphate cytidylyltransferase: BO996_13145.
Step 4: 4-(Cytidine 5'-diphospho)-2-C-methyl-D-erythritol => 2-Phospho-4-(cytidine 5'-diphospho)-2-C-methyl-D-erythritol. 4-(Cytidine 5'-diphospho)-2-C-methyl-D-erythritol + ATP <=> 2-Phospho-4-(cytidine 5'-diphospho)-2-C-methyl-D-erythritol + ADP (R05634, EC 2.7.1.148). Catalysed by 4-diphosphocytidyl-2-C-methyl-D-erythritol kinase: BO996_25275.
Step 5: 2-Phospho-4-(cytidine 5'-diphospho)-2-C-methyl-D-erythritol => 2-C-Methyl-D-erythritol 2,4-cyclodiphosphate. 2-Phospho-4-(cytidine 5'-diphospho)-2-C-methyl-D-erythritol <=> 2-C-Methyl-D-erythritol 2,4-cyclodiphosphate + CMP (R05637, EC 4.6.1.12). Catalysed by 2-C-methyl-D-erythritol 2,4-cyclodiphosphate synthase: BO996_13150.
Step 6: 2-C-Methyl-D-erythritol 2,4-cyclodiphosphate => 1-Hydroxy-2-methyl-2-butenyl 4-diphosphate. 2-C-Methyl-D-erythritol 2,4-cyclodiphosphate + 2 Reduced ferredoxin <=> 1-Hydroxy-2-methyl-2-butenyl 4-diphosphate + H2O + 2 Oxidized ferredoxin (R08689, EC 1.17.7.1). Catalysed by (E)-4-hydroxy-3-methylbut-2-enyl-diphosphate synthase: BO996_23095. Alternatively: 1-Hydroxy-2-methyl-2-butenyl 4-diphosphate + H2O + Oxidized flavodoxin <=> 2-C-Methyl-D-erythritol 2,4-cyclodiphosphate + Reduced flavodoxin (R10859, EC 1.17.7.3). Catalysed by (E)-4-hydroxy-3-methylbut-2-enyl-diphosphate synthase: BO996_23095.
Step 7: 1-Hydroxy-2-methyl-2-butenyl 4-diphosphate => Isopentenyl diphosphate. 1-Hydroxy-2-methyl-2-butenyl 4-diphosphate + 2 Reduced ferredoxin + 2 H+ <=> Isopentenyl diphosphate + 2 Oxidized ferredoxin + H2O (R05884, EC 1.17.7.4). Catalysed by 4-hydroxy-3-methylbut-2-en-1-yl diphosphate reductase: BO996_09020.
Step 8: Isopentenyl diphosphate <=> Dimethylallyl diphosphate. Reaction R01123. No gene is listed for this step.

C10-C20 isoprenoid biosynthesis, bacteria (module M00364, partly present)
Step 1: Dimethylallyl diphosphate + Isopentenyl diphosphate => Geranyl diphosphate. Dimethylallyl diphosphate + Isopentenyl diphosphate <=> Diphosphate + Geranyl diphosphate (R01658, EC 2.5.1.1). Catalysed by farnesyl diphosphate synthase: BO996_10455.
Step 2: Geranyl diphosphate + Isopentenyl diphosphate => trans,trans-Farnesyl diphosphate. Geranyl diphosphate + Isopentenyl diphosphate <=> Diphosphate + trans,trans-Farnesyl diphosphate (R02003, EC 2.5.1.10). Catalysed by farnesyl diphosphate synthase: BO996_10455.
Step 3: trans,trans-Farnesyl diphosphate + Isopentenyl diphosphate => Geranylgeranyl diphosphate. Reaction R02061. No gene is listed for this step.

Further reactions
  Acetyl-CoA <=> Acetoacetyl-CoA. 2 Acetyl-CoA <=> CoA + Acetoacetyl-CoA (R00238, EC 2.3.1.16, 2.3.1.9). Catalysed by acetyl-CoA C-acetyltransferase: BO996_02025, BO996_02870, BO996_16290, BO996_20880, BO996_28120, BO996_07100, BO996_15210.
  (S)-3-Hydroxy-3-methylglutaryl-CoA <=> (R)-Mevalonate. (R)-Mevalonate + CoA + 2 NAD+ <=> (S)-3-Hydroxy-3-methylglutaryl-CoA + 2 NADH + 2 H+ (R02081, EC 1.1.1.88). Catalysed by hydroxymethylglutaryl-CoA reductase: BO996_01550.
  1-Hydroxy-2-methyl-2-butenyl 4-diphosphate => Dimethylallyl diphosphate. Dimethylallyl diphosphate + 2 Oxidized ferredoxin + H2O <=> 1-Hydroxy-2-methyl-2-butenyl 4-diphosphate + 2 Reduced ferredoxin + 2 H+ (R08210, EC 1.17.7.4). Catalysed by 4-hydroxy-3-methylbut-2-en-1-yl diphosphate reductase: BO996_09020.
  trans,trans-Farnesyl diphosphate => di-trans,poly-cis-Undecaprenyl diphosphate. trans,trans-Farnesyl diphosphate + 8 Isopentenyl diphosphate <=> di-trans,poly-cis-Undecaprenyl diphosphate + 8 Diphosphate (R06447, EC 2.5.1.31). Catalysed by undecaprenyl diphosphate synthase: BO996_22665.
  trans,trans-Farnesyl diphosphate => all-trans-Octaprenyl diphosphate. trans,trans-Farnesyl diphosphate + 5 Isopentenyl diphosphate <=> all-trans-Octaprenyl diphosphate + 5 Diphosphate (R09248, EC 2.5.1.90). Catalysed by octaprenyl-diphosphate synthase: BO996_25550.
  S-Farnesyl protein => Protein C-terminal S-farnesyl-L-cysteine. S-Farnesyl protein + H2O <=> Protein C-terminal S-farnesyl-L-cysteine + Peptide (R09845, EC 3.4.24.84). Catalysed by STE24 endopeptidase: BO996_24790.

Compounds on the reference map, across all species
Pyruvate; Acetyl-CoA; D-Glyceraldehyde 3-phosphate; Isopentenyl diphosphate; Dimethylallyl diphosphate; Acetoacetyl-CoA; Geranyl diphosphate; Geranylgeranyl diphosphate; (S)-3-Hydroxy-3-methylglutaryl-CoA; (R)-Mevalonate; trans,trans-Farnesyl diphosphate; (R)-5-Phosphomevalonate; (2E,6E)-Farnesol; (R)-5-Diphosphomevalonate; all-trans-Hexaprenyl diphosphate; cis-1,4-Polyisoprene; 2-trans,6-trans-Farnesal; all-trans-Nonaprenyl diphosphate; all-trans-Octaprenyl diphosphate; all-trans-Heptaprenyl diphosphate; Protein C-terminal S-farnesyl-L-cysteine; di-trans,poly-cis-Undecaprenyl diphosphate; Protein C-terminal S-farnesyl-L-cysteine methyl ester; Phytyl diphosphate; ditrans,polycis-Polyprenyl diphosphate; Polyprenol; 2-C-Methyl-D-erythritol 4-phosphate; 4-(Cytidine 5'-diphospho)-2-C-methyl-D-erythritol; 2-Phospho-4-(cytidine 5'-diphospho)-2-C-methyl-D-erythritol; 1-Deoxy-D-xylulose 5-phosphate; 2-C-Methyl-D-erythritol 2,4-cyclodiphosphate; 1-Hydroxy-2-methyl-2-butenyl 4-diphosphate; Isoprene; 2-cis,6-trans-Farnesyl diphosphate; all-trans-Decaprenyl diphosphate; trans,octacis-Decaprenyl diphosphate; Farnesylcysteine; 2-cis,6-cis-Farnesyl diphosphate; tritrans,heptacis-Undecaprenyl diphosphate; trans,polycis-Polyprenyl diphosphate; S-Farnesyl protein; trans,trans-Farnesyl phosphate; Isopentenyl phosphate; (R)-Mevalonate 3-phosphate; (R)-Mevalonate 3,5-bisphosphate; trans-Anhydromevalonate 5-phosphate

Related pathways
  Glycolysis / Gluconeogenesis; Ubiquinone and other terpenoid-quinone biosynthesis; Cysteine and methionine metabolism; Carotenoid biosynthesis
